Brevundimonas-naejangsanensis (paromita98/RECONSTRUCTION-OF-GENOME-SCALE-METABOLIC-MODEL): UMP biosynthesis II
Organism: Brevundimonas naejangsanensis
11 reactions and 5 genes.

reaction | equation | compartment | EC | gene rule | PMID
hydrogen-carbonate:L-glutamine amido-ligase (ADP-forming, carbamate-phosphorylating) | H2O + 2 ATP + H2CO3 + L-Glutamine → Phosphate + 2 H+ + 2 ADP + Carbamoylphosphate + L-Glutamate | cytosol | 6.3.5.5, 2.7.2.9 | NZ_CP032707_1_1582541_1579290 and NZ_CP032707_1_1585996_1587114 | -
Carbamoyl-phosphate:L-aspartate carbamoyltransferase | Carbamoylphosphate + L-Aspartate ⇌ Phosphate + H+ + N-Carbamoyl-L-aspartate | cytosol | 2.1.3.2 | - | -
(S)-Dihydroorotate amidohydrolase | H2O + S-Dihydroorotate ⇌ H+ + N-Carbamoyl-L-aspartate | cytosol | 3.5.2.3 | NZ_CP032707_1_2622523_2621261 | -
rxn07456 | NH3 + 2 ATP + H2CO3 → Phosphate + 2 H+ + 2 ADP + Carbamoylphosphate | cytosol | 6.3.5.5, 2.7.2.9 | NZ_CP032707_1_1582541_1579290 and NZ_CP032707_1_1585996_1587114 | -
(S)-dihydroorotate:quinone oxidoreductase | S-Dihydroorotate + Ubiquinone-8 → Orotate + Ubiquinol-8 | cytosol | 1.3.5.2 | NZ_CP032707_1_1701894_1700923 | -
Orotidine-5'-phosphate:diphosphate phospho-alpha-D-ribosyl-transferase | PRPP + Orotate → PPi + H+ + Orotidylic acid | cytosol | 2.4.2.10 | NZ_CP032707_1_2976889_2976311 | -
orotidine-5'-phosphate carboxy-lyase (UMP-forming) | H+ + Orotidylic acid → CO2 + UMP | cytosol | 4.1.1.23 | - | -
dihydroorotic acid (menaquinone-8) | S-Dihydroorotate + Menaquinone 8 → Orotate + Menaquinol 8 | cytosol | 1.3.98.1, 1.3.3.1 | - | -
5-fluorouridine monophosphate:diphosphate phospho-alpha-D-ribosyl-transferase | PRPP + 5-FU → PPi + 5-Fluorouridine monophosphate | cytosol | 2.4.2.10 | NZ_CP032707_1_2976889_2976311 | -
Fumarate dependent DHORD | Fumarate + S-Dihydroorotate → Succinate + Orotate | cytosol | 1.3.98.1, 1.3.3.1 | - | -
Dihydroorotate dehydrogenase | O2 + S-Dihydroorotate → H2O2 + Orotate | cytosol | 1.3.98.1, 1.3.3.1 | - | -